Cardiolipin Biosynthesis CL(20:4(5Z,8Z,11Z,14Z)/14:0/16:1(9Z)/14:0) (SMP0307661)

Organism: Mus musculus
Category: Metabolite Pathway / Metabolic

Summary:
Cardiolipin (CL) is an important component of the inner mitochondrial membrane where it constitutes about 20% of the total lipid composition. It is essential for the optimal function of numerous enzymes that are involved in mitochondrial energy metabolism (Wikipedia). Cardiolipin biosynthesis occurs mainly in the mitochondria, but there also exists an alternative synthesis route for CDP-diacylglycerol that takes place in the endoplasmic reticulum. This second route may supplement this pathway. All membrane-localized enzymes are coloured dark green in the image. First, dihydroxyacetone phosphate (or glycerone phosphate) from glycolysis is used by the cytosolic enzyme glycerol-3-phosphate dehydrogenase [NAD(+)] to synthesize sn-glycerol 3-phosphate. Second, the mitochondrial outer membrane enzyme glycerol-3-phosphate acyltransferase esterifies an acyl-group to the sn-1 position of sn-glycerol 3-phosphate to form 1-acyl-sn-glycerol 3-phosphate (lysophosphatidic acid or LPA). Third, the enzyme 1-acyl-sn-glycerol-3-phosphate acyltransferase converts LPA into phosphatidic acid (PA or 1,2-diacyl-sn-glycerol 3-phosphate) by esterifying an acyl-group to the sn-2 position of the glycerol backbone. PA is then transferred to the inner mitochondrial membrane to continue cardiolipin synthesis. Fourth, magnesium-dependent phosphatidate cytidylyltransferase catalyzes the conversion of PA into CDP-diacylglycerol. Fifth, CDP-diacylglycerol--glycerol-3-phosphate 3-phosphatidyltransferase synthesizes phosphatidylglycerophosphate (PGP). Sixth, phosphatidylglycerophosphatase and protein-tyrosine phosphatase dephosphorylates PGP to form phosphatidylglycerol (PG). Last, cardiolipin synthase catalyzes the synthesis of cardiolipin by transferring a phosphatidyl group from a second CDP-diacylglycerol to PG. It requires a divalent metal cation cofactor.

Reactions among these elements:
1. Dihydroxyacetone phosphate + NADH => Glycerol 3-phosphate + NAD; enzyme: Glycerol-3-phosphate dehydrogenase [NAD(+)], cytoplasmic (Gpd1)
2. Arachidonyl-CoA + Glycerol 3-phosphate => Coenzyme A + LysoPA(20:4(5Z,8Z,11Z,14Z)/0:0); enzyme: Glycerol-3-phosphate acyltransferase (Gpam)

Proteins:
Glycerol-3-phosphate dehydrogenase [NAD(+)], cytoplasmic (Gpd1, P13707); Glycerol-3-phosphate dehydrogenase [NAD(+)], cytoplasmic (Gpd1, Q5DTS5); 1-Acyl-sn-glycerol-3-phosphate acyltransferase epsilon (Agpat5, Q9D1E8); 1-acyl-sn-glycerol-3-phosphate acyltransferase epsilon (Agpat5, Q8CGN6); Phosphatidate cytidylyltransferase 2 (Cds2, Q99L43); Phosphatidate cytidylyltransferase 2 (Cds2, Q6NSU1); CDP-diacylglycerol--glycerol-3-phosphate 3-phosphatidyltransferase, mitochondrial (Pgs1, Q8BHF7); CDP-diacylglycerol--glycerol-3-phosphate 3-phosphatidyltransferase, mitochondrial (Pgs1, Q8R4R7); Phosphatidylglycerophosphatase and protein-tyrosine phosphatase 1 (Ptpmt1, Q66GT5); Phosphatidylglycerophosphatase and protein-tyrosine phosphatase 1 (Ptpmt1, Q9D622); Glycerol-3-phosphate acyltransferase; Cardiolipin synthase

Genes in the diagram:
Gpam, Crls1

Metabolites:
Arachidonyl-CoA; CDP-DG(16:1(9Z)/14:0); Coenzyme A; Cytidine monophosphate; Cytidine triphosphate; Dihydroxyacetone phosphate; Glycerol 3-phosphate; Hydrogen Ion; LysoPA(20:4(5Z,8Z,11Z,14Z)/0:0); NAD; NADH; PA(20:4(5Z,8Z,11Z,14Z)/14:0); PG(16:0/16:0); Phosphate; Pyrophosphate; Tetradecanoyl-CoA ; Water

References:
PMID 3027100, PMID 3755721, PMID 3015943, PMID 1721057, PMID 16682971, PMID 16141072